Alanine and aspartate metabolism in Latilactobacillus curvatus
Subsystem of Latilactobacillus_curvatus_ELA214002_testmultiplegenomes (TheMEMOLab/SalmonMicrobialGenomeAtlas_SMGA), a genome-scale metabolic model of Latilactobacillus curvatus. It holds 7 reactions and 8 genes.

1. aspartase racemase, EC 5.1.1.13
   D-aspartate <=> L-aspartate  (cytosol)
   Genes: Latilactobacillus_curvatus_ELA214002__testmultiplegenomes.RAST.CDS.268

2. Asparagine Synthase (Glutamine-Hydrolysing), EC 6.3.5.4
   L-aspartate + ATP + L-glutamine + H2O => AMP + L-asparagine + L-glutamate + H+ + Diphosphate  (cytosol)
   Genes: Latilactobacillus_curvatus_ELA214002__testmultiplegenomes.RAST.CDS.318

3. L-Asparagine Amidohydrolase / Cyanoamino Acid Metabolism / Nitrogen Metabolism Ec:3.5.1.1 Ec:3.5.1.38
   L-asparagine + H2O => L-aspartate + Ammonium  (cytosol)
   Genes: Latilactobacillus_curvatus_ELA214002__testmultiplegenomes.RAST.CDS.962

4. L-aspartate 4-carboxy-lyase (L-alanine-forming), EC 4.1.1.12
   L-aspartate + H+ <=> L-alanine + CO2  (cytosol)
   Genes: Latilactobacillus_curvatus_ELA214002__testmultiplegenomes.RAST.CDS.266

5. Alanine Racemase, EC 5.1.1.1
   L-alanine <=> D-alanine  (cytosol)
   Genes: Latilactobacillus_curvatus_ELA214002__testmultiplegenomes.RAST.CDS.1386 or Latilactobacillus_curvatus_ELA214002__testmultiplegenomes.RAST.CDS.268

6. D-alanine--D-alanine ligase (EC 6.3.2.4)
   2 D-alanine + ATP => ADP + D-Alanyl-D-alanine + H+ + phosphate  (cytosol)
   Genes: Latilactobacillus_curvatus_ELA214002__testmultiplegenomes.RAST.CDS.879

7. Aspartate Transaminase, EC 2.6.1.1
   2-Oxoglutarate + L-aspartate <=> L-glutamate + Oxaloacetate  (cytosol)
   Genes: Latilactobacillus_curvatus_ELA214002__testmultiplegenomes.RAST.CDS.750 or Latilactobacillus_curvatus_ELA214002__testmultiplegenomes.RAST.CDS.1741

Genes: Latilactobacillus_curvatus_ELA214002__testmultiplegenomes.RAST.CDS.879, Latilactobacillus_curvatus_ELA214002__testmultiplegenomes.RAST.CDS.1386, Latilactobacillus_curvatus_ELA214002__testmultiplegenomes.RAST.CDS.268, Latilactobacillus_curvatus_ELA214002__testmultiplegenomes.RAST.CDS.318, Latilactobacillus_curvatus_ELA214002__testmultiplegenomes.RAST.CDS.266, Latilactobacillus_curvatus_ELA214002__testmultiplegenomes.RAST.CDS.750, Latilactobacillus_curvatus_ELA214002__testmultiplegenomes.RAST.CDS.1741, Latilactobacillus_curvatus_ELA214002__testmultiplegenomes.RAST.CDS.962